Vitamin B12 metabolism in Homo sapiens
Subsystem of Generic genome-scale metabolic model of Homo sapiens (QuantitativeBiology/ai-hackathon-humangem), a genome-scale metabolic model of Homo sapiens. It holds 3 reactions and 2 genes.

1. aquacob(III)alamin reduction
   2 aquacob(III)alamin + NADH -> 2 cob(II)alamin + H+ + 2 H2O + NAD+  (cytosol)

2. ATP:cob(I)alamin Co-beta-adenosyltransferase, EC 2.5.1.17
   cob(II)alamin + NADH <-> cob(I)alamin + H+ + NAD+  (mitochondria)
   Genes: MMAB or MMAA

3. ATP:cob(I)alamin Co-beta-adenosyltransferase, EC 2.5.1.17
   ATP + cob(I)alamin + H+ <-> cobamide-coenzyme + triphosphate  (mitochondria)
   Genes: MMAB or MMAA